A KEGG organism pathway
Organism: Desulforhopalus glucosivorans 52FAK
Derived from the reference map by orthology, which does not show that the pathway is active here.
Only part of this genome's gene assignments is listed here.

[Reactions]
Cobalt-sirohydrochlorin => Cobalt-factor III. Cobalt-sirohydrochlorin + S-Adenosyl-L-methionine <=> Cobalt-factor III + S-Adenosyl-L-homocysteine (R05808, EC 2.1.1.151). Catalysed by precorrin-2/cobalt-factor-2 C20-methyltransferase: cbiL (LA52FAK_19840).
Cobalt-precorrin 5B => Cobalt-precorrin 6. Cobalt-precorrin 5B + S-Adenosyl-L-methionine <=> Cobalt-precorrin 6 + S-Adenosyl-L-homocysteine (R07773, EC 2.1.1.195). Catalysed by cobalt-precorrin-5B (C1)-methyltransferase: cbiD (LA52FAK_19910).
Precorrin 2 => Precorrin 3A. S-Adenosyl-L-methionine + Precorrin 2 <=> S-Adenosyl-L-homocysteine + Precorrin 3A + H+ (R03948, EC 2.1.1.130). Catalysed by precorrin-2/cobalt-factor-2 C20-methyltransferase: cbiL.
L-Glutamate => L-Glutamyl-tRNA(Glu). tRNA(Glu) + L-Glutamate + ATP <=> L-Glutamyl-tRNA(Glu) + Diphosphate + AMP (R05578, EC 6.1.1.17). Catalysed by glutamyl-tRNA synthetase: gltX (LA52FAK_21640).
L-Glutamyl-tRNA(Glu) => (S)-4-Amino-5-oxopentanoate. L-Glutamyl-tRNA(Glu) + NADPH + H+ <=> (S)-4-Amino-5-oxopentanoate + tRNA(Glu) + NADP+ (R04109, EC 1.2.1.70). Catalysed by glutamyl-tRNA reductase: hemA (LA52FAK_04410).
Malonyl-[acp] methyl ester => 3-Ketoglutaryl-[acp] methyl ester. Malonyl-[acp] methyl ester + Malonyl-[acyl-carrier protein] <=> 3-Ketoglutaryl-[acp] methyl ester + CO2 + Acyl-carrier protein (R10115, EC 2.3.1.179). Catalysed by 3-oxoacyl-[acyl-carrier-protein] synthase II: fabF (LA52FAK_06010), fabF-2 (LA52FAK_06120), fabF (LA52FAK_15810).
Glutaryl-[acp] methyl ester => 3-Ketopimeloyl-[acp] methyl ester. Glutaryl-[acp] methyl ester + Malonyl-[acyl-carrier protein] <=> 3-Ketopimeloyl-[acp] methyl ester + CO2 + Acyl-carrier protein (R10119, EC 2.3.1.179). Catalysed by 3-oxoacyl-[acyl-carrier-protein] synthase II: fabF, fabF-2.
GTP => 2,5-Diamino-6-(5-phospho-D-ribosylamino)pyrimidin-4(3H)-one. GTP + 4 H2O <=> Formate + 2,5-Diamino-6-(5-phospho-D-ribosylamino)pyrimidin-4(3H)-one + 2 Orthophosphate (R00425, EC 3.5.4.25). Catalysed by 3,4-dihydroxy 2-butanone 4-phosphate synthase / GTP cyclohydrolase II: ribA (LA52FAK_26080).
D-Ribulose 5-phosphate => L-3,4-Dihydroxybutan-2-one 4-phosphate. D-Ribulose 5-phosphate <=> L-3,4-Dihydroxybutan-2-one 4-phosphate + Formate (R07281, EC 4.1.99.12). Catalysed by 3,4-dihydroxy 2-butanone 4-phosphate synthase / GTP cyclohydrolase II: ribA.
6,7-Dimethyl-8-(D-ribityl)lumazine => Riboflavin. 2 6,7-Dimethyl-8-(D-ribityl)lumazine <=> Riboflavin + 5-Amino-6-(1-D-ribitylamino)uracil (R00066, EC 2.5.1.9). Catalysed by riboflavin synthase: ribC (LA52FAK_26090).
Deamino-NAD+ => NAD+. ATP + Deamino-NAD+ + L-Glutamine + H2O <=> AMP + Diphosphate + NAD+ + L-Glutamate (R00257, EC 6.3.5.1). Catalysed by NAD+ synthase (glutamine-hydrolysing): nadE (LA52FAK_19800).
O-Phospho-4-hydroxy-L-threonine => 2-Amino-3-oxo-4-phosphonooxybutyrate. O-Phospho-4-hydroxy-L-threonine + NAD+ <=> 2-Amino-3-oxo-4-phosphonooxybutyrate + NADH + H+ (R05681, EC 1.1.1.262). Catalysed by 4-hydroxythreonine-4-phosphate dehydrogenase: pdxA (LA52FAK_22880).
2-Amino-3-oxo-4-phosphonooxybutyrate => 3-Amino-2-oxopropyl phosphate. 2-Amino-3-oxo-4-phosphonooxybutyrate <=> 3-Amino-2-oxopropyl phosphate + CO2 (R07406, EC 1.1.1.262). Catalysed by 4-hydroxythreonine-4-phosphate dehydrogenase: pdxA.
(S)-Dihydroorotate => Orotate. (S)-Dihydroorotate + NAD+ <=> Orotate + H+ + NADH (R01869, EC 1.3.1.14). Catalysed by dihydroorotate dehydrogenase electron transfer subunit: pyrK (LA52FAK_04530); dihydroorotate dehydrogenase (NAD+) catalytic subunit: pyrD (LA52FAK_04540).
Orotate + 5-Phospho-alpha-D-ribose 1-diphosphate => Orotidine 5'-phosphate. Orotidine 5'-phosphate + Diphosphate <=> Orotate + 5-Phospho-alpha-D-ribose 1-diphosphate (R01870, EC 2.4.2.10). Catalysed by orotate phosphoribosyltransferase: pyrE (LA52FAK_19750).
L-Glutamate => gamma-L-Glutamyl-L-cysteine. ATP + L-Glutamate + L-Cysteine <=> ADP + Orthophosphate + gamma-L-Glutamyl-L-cysteine (R00894, EC 6.3.2.2). Catalysed by glutamate---cysteine ligase: gshA (LA52FAK_14470).
L-Methionine => S-Adenosyl-L-methionine. Orthophosphate + Diphosphate + S-Adenosyl-L-methionine <=> ATP + L-Methionine + H2O (R00177, EC 2.5.1.6). Catalysed by S-adenosylmethionine synthetase: metK (LA52FAK_00380).

This pathway is Biosynthesis of cofactors - Desulforhopalus glucosivorans 52FAK.
KEGG pathway dgl01240
Class: Pathway map
